Pentose phosphate pathway in Bacillus subtilis subsp. subtilis str. RO-NN-1
Subsystem of Path2Models BMID000000141547, a genome-scale metabolic model of Bacillus subtilis subsp. subtilis str. RO-NN-1. It holds 30 reactions and 26 genes.
The model assigns no subsystems; reactions are grouped by the KEGG pathway of their KEGG reaction, so a group may be only a fragment of its pathway. Arrows are two-way because the pipeline did not curate directions.

1. D-fructose-1,6-bisphosphate D-glyceraldehyde-3-phosphate-lyase (glycerone-phosphate-forming), EC 4.1.2.13
   D-fructofuranose 1,6-bisphosphate(4-) ⇌ D-glyceraldehyde 3-phosphate + glycerone phosphate  (intracellular)
   Genes: I33_3857

2. 2-dehydro-3-deoxy-D-gluconate-6-phosphate D-glyceraldehyde-3-phosphate-lyase, EC 4.1.2.-, 4.1.2.14
   pyruvate + D-glyceraldehyde 3-phosphate ⇌ 2-dehydro-3-deoxy-6-phosphonato-D-gluconate(3-)  (intracellular)
   Genes: I33_2270

3. ATP:2-dehydro-3-deoxy-D-gluconate 6-phosphotransferase, EC 2.7.1.45
   H(+) + 2-dehydro-3-deoxy-6-phosphonato-D-gluconate(3-) + ADP ⇌ ATP + 2-dehydro-3-deoxy-D-gluconate  (intracellular)
   Genes: I33_2271

4. 2-deoxy-D-ribose-5-phosphate acetaldehyde-lyase (D-glyceraldehyde-3-phosphate-forming), EC 4.1.2.4
   D-glyceraldehyde 3-phosphate + acetaldehyde ⇌ 2-deoxy-D-ribofuranose 5-phosphate(2-)  (intracellular)
   Genes: I33_4110

5. R02750, EC 2.7.1.15
   H(+) + 2-deoxy-D-ribofuranose 5-phosphate(2-) + ADP ⇌ ATP + Deoxyribose  (intracellular)
   Genes: I33_3721

6. 2-deoxy-D-ribose 1-phosphate 1,5-phosphomutase, EC 5.4.2.7
   2-deoxy-alpha-D-ribose 1-phosphate(2-) ⇌ 2-deoxy-D-ribofuranose 5-phosphate(2-)  (intracellular)
   Genes: I33_2421

7. Sedoheptulose-7-phosphate:D-glyceraldehyde-3-phosphate glycolaldehyde transferase, EC 2.2.1.1
   sedoheptulose 7-phosphate(2-) + D-glyceraldehyde 3-phosphate ⇌ D-xylulose 5-phosphate(2-) + D-ribose 5-phosphate  (intracellular)
   Genes: I33_2001

8. ATP:D-ribose-5-phosphate diphosphotransferase, EC 2.7.6.1
   H(+) + AMP + 5-phosphoribosyl diphosphate ⇌ ATP + D-ribose 5-phosphate  (intracellular)
   Genes: I33_0063

9. D-Ribose 1,5-phosphomutase, EC 5.4.2.2, 5.4.2.7
   alpha-D-ribose 1-phosphate(2-) ⇌ D-ribose 5-phosphate  (intracellular)
   Genes: I33_2421 or I33_1058

10. ATP:D-ribose 5-phosphotransferase, EC 2.7.1.15
   H(+) + ADP + D-ribose 5-phosphate ⇌ ATP + beta-D-ribose  (intracellular)
   Genes: I33_3721

11. D-ribose-5-phosphate aldose-ketose-isomerase, EC 5.3.1.20, 5.3.1.6
   D-ribulose 5-phosphate(2-) ⇌ D-ribose 5-phosphate  (intracellular)
   Genes: I33_3835

12. D-Ribulose-5-phosphate 3-epimerase, EC 5.1.3.1
   D-xylulose 5-phosphate(2-) ⇌ D-ribulose 5-phosphate(2-)  (intracellular)
   Genes: I33_1766

13. 6-phospho-D-gluconate:NADP+ 2-oxidoreductase (decarboxylating), EC 1.1.1.-, 1.1.1.44
   CO(2) + D-ribulose 5-phosphate(2-) + NADPH ⇌ 6-phosphonatooxy-D-gluconate + NADP(+)  (intracellular)
   Genes: I33_2463 or I33_2661 or I33_4173

14. 6-Phospho-D-glucono-1,5-lactone lactonohydrolase, EC 3.1.1.31
   H2O + 6-O-phosphono-D-glucono-1,5-lactone ⇌ H(+) + 6-phosphonatooxy-D-gluconate  (intracellular)
   Genes: I33_1464

15. ATP:D-Gluconate 6-phosphotransferase, EC 2.7.1.12
   H(+) + 6-phosphonatooxy-D-gluconate + ADP ⇌ ATP + D-gluconate  (intracellular)
   Genes: I33_4171

16. D-gluconate:NADP+ 2-oxidoreductase, EC 1.1.1.215
   H(+) + 2-dehydro-D-gluconate + NADPH ⇌ D-gluconate + NADP(+)  (intracellular)
   Genes: I33_3587

17. D-Gluconate:(acceptor) 2-oxidoreductase, EC 1.1.99.3
   H(+) + D-gluconate + FAD ⇌ H(+) + FADH2 + 2-dehydro-D-gluconate  (intracellular)
   Genes: I33_3587

18. D-glucose-6-phosphate:NADP+ 1-oxidoreductase, EC 1.1.1.49
   H(+) + 6-O-phosphono-D-glucono-1,5-lactone + NADPH ⇌ NADP(+) + beta-D-glucose 6-phosphate(2-)  (intracellular)
   Genes: I33_2461

19. alpha-D-Glucose 6-phosphate ketol-isomerase, EC 5.1.3.15, 5.3.1.9
   alpha-D-glucose 6-phosphate(2-) ⇌ beta-D-glucose 6-phosphate(2-)  (intracellular)
   Genes: I33_3226

20. beta-D-Glucose:NADP+ 1-oxoreductase, EC 1.1.1.119, 1.1.1.47
   H(+) + D-glucono-1,5-lactone + NADPH ⇌ beta-D-glucose + NADP(+)  (intracellular)
   Genes: I33_0450

21. beta-D-Glucose:NAD+ 1-oxoreductase, EC 1.1.1.118, 1.1.1.47
   H(+) + NADH(2-) + D-glucono-1,5-lactone ⇌ beta-D-glucose + NAD(+)  (intracellular)
   Genes: I33_0450

22. beta-D-Glucose:oxygen 1-oxidoreductase, EC 1.1.3.4, 1.1.3.5
   beta-D-glucose + dioxygen ⇌ hydrogen peroxide + D-glucono-1,5-lactone  (intracellular)
   Genes: I33_0450

23. D-arabino-hex-3-ulose-6-phosphate formaldehyde-lyase (D-ribulose-5-phosphate-forming), EC 4.1.2.-, 4.1.2.43
   D-ribulose 5-phosphate(2-) + formaldehyde ⇌ D-arabino-hex-3-ulose 6-phosphate(2-)  (intracellular)
   Genes: I33_0397

24. D-arabino-hex-3-ulose-6-phosphate isomerase, EC 5.3.1.27
   beta-D-fructofuranose 6-phosphate(2-) ⇌ D-arabino-hex-3-ulose 6-phosphate(2-)  (intracellular)
   Genes: I33_0396

25. D-Fructose 6-phosphate:D-glyceraldehyde-3-phosphate glycolaldehyde transferase, EC 2.2.1.1
   D-xylulose 5-phosphate(2-) + D-erythrose 4-phosphate(2-) ⇌ D-glyceraldehyde 3-phosphate + beta-D-fructofuranose 6-phosphate(2-)  (intracellular)
   Genes: I33_2001

26. sedoheptulose-7-phosphate:D-glyceraldehyde-3-phosphate glyceronetransferase, EC 2.2.1.2
   D-erythrose 4-phosphate(2-) + beta-D-fructofuranose 6-phosphate(2-) ⇌ sedoheptulose 7-phosphate(2-) + D-glyceraldehyde 3-phosphate  (intracellular)
   Genes: I33_3856

27. ATP:D-fructose-6-phosphate 1-phosphotransferase, EC 2.7.1.11
   H(+) + D-fructofuranose 1,6-bisphosphate(4-) + ADP ⇌ ATP + beta-D-fructofuranose 6-phosphate(2-)  (intracellular)
   Genes: I33_2977 or I33_3854 or I33_4185

28. D-Fructose-1,6-bisphosphate 1-phosphohydrolase, EC 3.1.3.11
   H2O + D-fructofuranose 1,6-bisphosphate(4-) ⇌ beta-D-fructofuranose 6-phosphate(2-) + phosphate  (intracellular)
   Genes: I33_3854 or I33_4185 or I33_2977

29. alpha-D-Glucose 6-phosphate ketol-isomerase, EC 5.3.1.9
   beta-D-fructofuranose 6-phosphate(2-) ⇌ alpha-D-glucose 6-phosphate(2-)  (intracellular)
   Genes: I33_3226

30. ADP:D-fructose-6-phosphate 1-phosphotransferase, EC 2.7.1.146
   H(+) + AMP + D-fructofuranose 1,6-bisphosphate(4-) ⇌ ADP + beta-D-fructofuranose 6-phosphate(2-)  (intracellular)
   Genes: I33_2977 or I33_3854 or I33_4185

Genes: I33_3857, I33_2977, I33_3854, I33_4185, I33_3226, I33_2270, I33_3721, I33_2421, I33_4110, I33_0063, I33_1058, I33_2001, I33_3835, I33_1766, I33_2463, I33_2661, I33_4173, I33_1464, I33_2461, I33_2271, I33_4171, I33_0450, I33_3856, I33_3587, I33_0397, I33_0396